Sulfur metabolism in Bacillus cereus R309803
Subsystem of AGORA2 Bacillus cereus R309803, a genome-scale metabolic model of Bacillus cereus R309803, version 2.01. It holds 12 reactions and 29 genes.

1. S-Alkyl-L-cysteine S-oxide alkyl-sulfenate-lyase
   S-Alkyl-L-cysteine S-oxide ⇌ 2-aminoacrylic acid + Alkyl sulfenate  (cytosol)
   Genes: WP_001201903.1 or BCERE0009_RS19820 or WP_000122275.1 or BCERE0009_RS23280 or WP_001175865.1

2. Adenosine phosphosulfate reductase (Menaquinol), EC 1.8.4.8
   Menaquinol 8 + Phosphoadenosine phosphosulfate → 2 proton + Menaquinone 8 + adenosine 3,5-bismonophosphate(4-) + Sulfite  (cytosol)
   Genes: 526968.3.1689_12.peg

3. Sulfite reductase (ferredoxin), EC 1.8.7.1
   3 Oxidized ferredoxin + 3 Water + Hydrogen sulfide ⇌ 3 Reduced ferredoxin + 2 proton + Sulfite  (cytosol)
   Genes: BCERE0009_RS07040

4. sulfite reductase (NADPH2), EC 1.8.1.2
   5 proton + 3 Nicotinamide adenine dinucleotide phosphate - reduced + Sulfite → 3 Water + Hydrogen sulfide + 3 Nicotinamide adenine dinucleotide phosphate  (cytosol)
   Genes: 526968.3.4986_15.peg

5. Thiosulfate thiol sulfurtransferase
   2 Reduced glutathione + thiosulfate(2-) ⇌ Oxidized glutathione + Hydrogen sulfide + Sulfite  (cytosol)
   Genes: WP_001020767.1 or WP_000973748.1 or WP_000439921.1 or BCERE0009_RS21370 or BCERE0009_RS20530

6. thiol-containing-reductant:hydroperoxide oxidoreductase
   2 Aryl thiol + Hydroperoxide ⇌ Water + alcohol + Oxidized thiol-containing reductant (R-S-S-R)  (cytosol)
   Genes: WP_000924420.1 or WP_002017422.1

7. 2-mercaptoethanesulfonate,acetoacetate:NADP+ oxidoreductase
   Acetoacetate + Coenzyme M + Nicotinamide adenine dinucleotide phosphate ⇌ Carbon dioxide + Nicotinamide adenine dinucleotide phosphate - reduced + 2-(2-Oxopropylthio)ethanesulfonate  (cytosol)
   Genes: WP_001288067.1 or WP_000549739.1

8. S-Methyl-3-phospho-1-thio-D-glycerate phosphohydrolase
   Water + S-Methyl-3-phospho-1-thio-D-glycerate ⇌ proton + S-Methyl-1-thio-D-glycerate + hydrogenphosphate  (cytosol)
   Genes: BCERE0009_RS09940 or WP_002018753.1

9. Sulfoacetaldehyde acetyltransferase, EC 2.3.3.15
   hydrogenphosphate + Sulfoacetaldehyde → Acetyl phosphate + proton + Sulfite  (cytosol)
   Genes: BCERE0009_RS10555

10. FMN-dependent monooxygenase taurine
   Reduced FMN + O2 + Taurine → Aminoacetaldehyde + FMN + Water + proton + Sulfite  (cytosol)
   Genes: WP_000422275.1 or BCERE0009_RS12655

11. AMP,sulfite:thioredoxin-disulfide oxidoreductase(adenosine-5-phosphosulfate-forming), EC 1.8.4.10
   Water + Phosphoadenosine phosphosulfate + Reduced thioredoxin → AMP + 2 proton + hydrogenphosphate + Sulfite + Oxidized thioredoxin  (cytosol)
   Genes: BCERE0009_RS07055 and BCERE0009_RS07055

12. Thioredoxin reductase (EC 1.8.1.9)
   proton + Nicotinamide adenine dinucleotide phosphate - reduced + Oxidized thioredoxin ⇌ Nicotinamide adenine dinucleotide phosphate + Reduced thioredoxin  (cytosol)
   Genes: BCERE0009_RS26705 or BCERE0009_RS26610 or BCERE0009_RS23380 or BCERE0009_RS06700 or BCERE0009_RS01615 or BCERE0009_RS24330